SRR9221955.asm1 (Gibbons-Lab/2021_microbiome_course_data): Pyrimidine metabolism
Organism: an organism or community that the file does not name
8 reactions and 7 genes.
The model file names no subsystems; reactions are grouped by the subsystem or pathway that their identifiers have in BiGG, VMH, KEGG or MetaCyc, so a group may be only a fragment of its pathway.

1. Beta-ureidopropionase, EC 3.5.1.6
   N-Carbamoyl-beta-alanine + H2O + 2 H+ -> Beta-Alanine + CO2 + Ammonium  (cytosol)

2. DCMP deaminase, EC 3.5.4.12
   DCMP + H2O + H+ -> DUMP + Ammonium  (cytosol)
   Genes: k79_109_12 or k79_156_18 or k79_17_16

3. Pyrimidine-nucleoside phosphorylase (cytosine), EC 2.4.2.2
   Cytosine + Alpha-D-Ribose 1-phosphate <-> Cytidine + Phosphate  (cytosol)
   Genes: k79_119_101

4. ITP:cytidine 5'-phosphotransferase, EC 2.7.1.48
   Cytidine + ITP -> CMP + H+ + IDP  (cytosol)
   Genes: k79_77_44

5. Pyruvate kinase(5), EC 2.7.1.40
   H+ + IDP + Phosphoenolpyruvate -> ITP + Pyruvate  (cytosol)
   Genes: k79_169_12

6. Uridine kinase (ITP:Uridine), EC 2.7.1.48
   ITP + Uridine -> H+ + IDP + UMP  (cytosol)
   Genes: k79_77_44

7. RNTR3_2
   CTP + Reduced FMN -> DCTP + FMN C17H19N4O9P + H2O  (cytosol)
   Genes: k79_134_2

8. RNTR4_2
   Reduced FMN + UTP -> DUTP + FMN C17H19N4O9P + H2O  (cytosol)
   Genes: k79_134_2

Genes: k79_109_12, k79_156_18, k79_17_16, k79_77_44, k79_169_12, k79_119_101, k79_134_2